GCA_001729785.1 (dienerlab/2026_strain_course): D-glucosaminate degradation
Organism: an organism or community that the file does not name
3 reactions and 2 genes.

reaction | equation | compartment | EC | gene rule | PMID
rxn00783_c0: 2-dehydro-3-deoxy-D-galactonate-6-phosphate D-glyceraldehyde-3-phosphate-lyase (pyruvate-forming) | 2-Dehydro-3-deoxy-D-galactonate 6-phosphate <-> Pyruvate + Glyceraldehyde3-phosphate | cytosol | 4.1.2.55, 4.1.2.14 | CP017183_1_2593 or CP017183_1_462 | -
rxn03884_c0: 2-dehydro-3-deoxy-D-gluconate-6-phosphate D-glyceraldehyde-3-phosphate-lyase | 2-Keto-3-deoxy-6-phosphogluconate <-> Pyruvate + Glyceraldehyde3-phosphate | cytosol | 4.1.2.55, 4.1.2.14 | CP017183_1_2593 or CP017183_1_462 | -
rxn15044_c0: D-4-Hydroxy-2-oxoglutarate glyoxylate-lyase | (2R)-2-hydroxy-4-oxopentanedioate <-> Pyruvate + Glyoxalate | cytosol | 4.1.2.55, 4.1.2.14 | CP017183_1_2593 or CP017183_1_462 | -

Genes: CP017183_1_2593, CP017183_1_462